Alanine and aspartate metabolism in Ruminococcus bromii L2-63
Subsystem of AGORA 1.03 Ruminococcus bromii L2-63, a genome-scale metabolic model of Ruminococcus bromii L2-63. It holds 8 reactions and 15 genes.

reaction | equation | compartment | EC | gene rule | PMID
ALAR: Alanine Racemase | L-alanine <-> D-alanine | cytosol | 5.1.1.1 | 657321.5.peg.1401 or 657321.5.peg.1991 or 657321.5.peg.632 | -
ALAALA: D-alanine--D-alanine ligase (EC 6.3.2.4) | 2 D-alanine + ATP -> ADP + D-Alanyl-D-alanine + proton + hydrogenphosphate | cytosol | - | 657321.5.peg.1552 or 657321.5.peg.630 | -
ARGSL: Argininosuccinate Lyase | N(omega)-(L-Arginino)succinate <-> L-argininium(1+) + Fumarate | cytosol | 4.3.2.1 | 657321.5.peg.1599 or 657321.5.peg.586 | -
ARGSSr: argininosuccinate synthase, reversible | L-aspartate(1-) + ATP + L-citrulline <-> AMP + N(omega)-(L-Arginino)succinate + proton + Diphosphate | cytosol | - | 657321.5.peg.1600 | -
ASNS1: Asparagine Synthase (Glutamine-Hydrolysing) | L-aspartate(1-) + ATP + L-glutamine + Water -> AMP + L-asparagine + L-glutamate(1-) + proton + Diphosphate | cytosol | 6.3.5.4 | 657321.5.peg.1454 or 657321.5.peg.912 | -
r0127: L-Asparagine Amidohydrolase / Cyanoamino Acid Metabolism / Nitrogen Metabolism Ec:3.5.1.1 Ec:3.5.1.38 | L-asparagine + Water -> L-aspartate(1-) + Ammonium | cytosol | - | 657321.5.peg.1286 | -
ASPT: L-aspartase | L-aspartate(1-) -> Fumarate + Ammonium | cytosol | 4.3.1.1 | 657321.5.peg.731 | -
ASPTA: Aspartate Transaminase | 2-Oxoglutarate + L-aspartate(1-) <-> L-glutamate(1-) + Oxaloacetate | cytosol | 2.6.1.1 | 657321.5.peg.1377 or 657321.5.peg.376 or 657321.5.peg.646 | -

Genes: 657321.5.peg.1552, 657321.5.peg.630, 657321.5.peg.1401, 657321.5.peg.1991, 657321.5.peg.632, 657321.5.peg.1599, 657321.5.peg.586, 657321.5.peg.1600, 657321.5.peg.1454, 657321.5.peg.912, 657321.5.peg.731, 657321.5.peg.1377, 657321.5.peg.376, 657321.5.peg.646, 657321.5.peg.1286